Genome-scale model of Yarrowia lipolytica W29 (yhong075-sketch/iyali26_gem): Pentose and glucuronate interconversions
Organism: Yarrowia lipolytica
14 reactions and 17 genes.

- NAD + D-arabinose → NADH + D-arabinono-1,4-lactone in the cytoplasm. D-arabinose 1-dehydrogenase (NAD) (EC 1.1.1.116), encoded by YALI1_F38466g. MetaNetX MNXR115803.
- oxygen + D-arabinono-1,4-lactone ⇌ hydrogen peroxide + dehydro-D-arabinono-1,4-lactone + H+_p+1 in the cytoplasm. D-arabinono-1,4-lactone oxidase (EC 1.1.3.37), encoded by COBRAProtein265. Rhea 23756, 23757; KEGG R02715; MetaNetX MNXR197846.
- H+_p+1 + NADPH + L-arabinose → NADP(+)_C21H28N7O17P3 + L-arabinitol in the cytoplasm. arabinose reductase (EC 1.1.1.21, 1.1.1.-), encoded by YALI1_D09870g. Rhea 25229, 25230; KEGG R01759; MetaNetX MNXR195657.
- NADP(+)_C21H28N7O17P3 + D-arabinose → H+_p+1 + NADPH + D-arabinono-1,4-lactone in the cytoplasm. D-arabinose 1-dehydrogenase (NADP) (EC 1.1.1.117), encoded by YALI1_A21000g or COBRAProtein124 or YALI1_B09211g or YALI1_B28394g or YALI1_C12619g or YALI1_C18771g or YALI1_D05111g or YALI1_E22041g or YALI1_F10224g.
- H+_p+1 + NADPH + D-xylose → NADP(+)_C21H28N7O17P3 + xylitol in the cytoplasm. xylose reductase (EC 1.1.1.21, 1.1.1.307, 1.1.1.431), encoded by YALI1_D09870g. Rhea 27445, 27446; KEGG R01431; MetaNetX MNXR146762.
- NAD + xylitol → NADH + D-xylulose in the cytoplasm. xylitol dehydrogenase (D-xyulose-forming) (EC 1.1.1.9, 1.1.1.14), encoded by COBRAProtein140. Rhea 20433, 20434; MetaNetX MNXR197796.
- ATP + D-xylulose → ADP + D-xylulose 5-phosphate in the cytoplasm. xylulokinase (EC 2.7.1.17), encoded by YALI1_F14583g. KEGG R01639; MetaNetX MNXR197793.
- NADH + D-xylulose ⇌ NAD + D-arabinitol in the cytoplasm. arabinitol dehydrogenase (EC 1.1.1.11), encoded by YALI1_F03452g or YALI1_E06616g. Rhea 17921, 17922; KEGG R05604; MetaNetX MNXR198271.
- NAD + D-arabinitol ⇌ NADH + D-ribulose in the cytoplasm. D-arabinitol:NAD+ 2-oxidoreductase (EC 1.1.1.250), encoded by YALI1_F03452g. KEGG R07134; MetaNetX MNXR197981.
- UDP-D-glucose + H2O + 2 NAD ⇌ 3 H+_p+1 + 2 NADH + UDP-D-glucuronate in the cytoplasm. UDP-glucose:NAD+ 6-oxidoreductase (EC 1.1.1.22), encoded by YALI1_D02781g. Rhea 23596, 23597; KEGG R00286; MetaNetX MNXR152122.
- H+_p+1 + NADH + erythrose ⇌ NAD + erythritol in the cytoplasm. erythrose reductase (EC 1.1.1.21), no gene assigned.
- D-ribulose 5-phosphate ⇌ D-Arabinose 5-phosphate + 2 H+_p+1 in the cytoplasm. D-arabinose-5-phosphate aldose-ketose-isomerase (EC 5.3.1.13), no gene assigned. Rhea 23104, 23105; KEGG R01530; MetaNetX MNXR95132.
- D-erythrose 4-phosphate + ADP ⇌ ATP + erythrose in the cytoplasm. erythrose kinase, no gene assigned.
- ATP + D-arabinose → ADP + D-Arabinose 5-phosphate + 2 H+_p+1 in the cytoplasm. ATP:D-arabinose 5-phosphotransferase (EC 2.7.1.54), no gene assigned. Rhea 24588, 24589; KEGG R01573; MetaNetX MNXR107060.